One subsystem of SRR9275470.asm1 (Gibbons-Lab/2021_microbiome_course_data), a genome-scale metabolic model of an organism or community that the file does not name: 16 reactions and 15 genes.
The model file names no subsystems; reactions are grouped by the subsystem or pathway that their identifiers have in BiGG, VMH, KEGG or MetaCyc, so a group may be only a fragment of its pathway.

1. 4-(cytidine 5'-diphospho)-2-C-methyl-D-erythritol kinase
   4-(cytidine 5'-diphospho)-2-C-methyl-D-erythritol + ATP -> 2-phospho-4-(cytidine 5'-diphospho)-2-C-methyl-D-erythritol + ADP + H+  (cytosol)
   Genes: k141_114_95

2. Dephospho-CoA kinase
   ATP + Dephospho-CoA -> ADP + CoA + H+  (cytosol)
   Genes: k141_42_15

3. ATP:GTP 3'-diphosphotransferase, EC 2.7.6.5
   ATP + GTP -> AMP + Guanosine 3'-diphosphate 5'-triphosphate + H+  (cytosol)
   Genes: k141_67_2 or k141_67_36

4. Hydroxymethylpyrimidine kinase (ATP)
   4-Amino-5-hydroxymethyl-2-methylpyrimidine + ATP -> 4-Amino-2-methyl-5-phosphomethylpyrimidine + ADP + H+  (cytosol)
   Genes: k141_124_78

5. Lipoate-ATP adenylate transferase
   ATP + H+ + Lipoate -> Lipoyl-AMP + Diphosphate  (cytosol)
   Genes: k141_99_49

6. NAD kinase
   ATP + NAD+ -> ADP + NADP+ + H+  (cytosol)
   Genes: k141_42_65

7. Pyridoxal kinase
   ATP + Pyridoxal -> ADP + Pyridoxal 5'-phosphate + H+  (cytosol)
   Genes: k141_124_78

8. Riboflavin kinase
   ATP + Riboflavin C17H20N4O6 -> ADP + FMN C17H19N4O9P + H+  (cytosol)
   Genes: k141_117_20

9. FMN adenylyltransferase
   ATP + FMN C17H19N4O9P + H+ -> FAD + Diphosphate  (cytosol)
   Genes: k141_117_20

10. Staphyloferrin A Mediated Iron Acquisition
   Fe2+ + Staphyloferrin A <-> Iron bound extracellular staphyloferrin A  (extracellular space)
   Genes: k141_36_32

11. Staphyloferrin B Mediated Iron Acquisition
   Fe2+ + Staphyloferrin B <-> Iron bound extracellular staphyloferrin B  (extracellular space)
   Genes: k141_36_32

12. Hydrogen peroxide reductase (thioredoxin), EC 1.11.1.15, 1.11.1.16
   Hydrogen peroxide + Reduced thioredoxin -> 2 H2O + Oxidized thioredoxin  (cytosol)
   Genes: k141_114_56 or k141_72_24 or k141_99_57 or (k141_114_56 and k141_99_57)

13. Thiazole phosphate synthesis
   ATP + L-Cysteine + 1-deoxy-D-xylulose 5-phosphate + L-Tyrosine -> 4-Hydroxy-benzyl alcohol + 4-Methyl-5-(2-phosphoethyl)-thiazole + L-Alanine + AMP + CO2 + H2O + Diphosphate + H+  (cytosol)
   Genes: k141_67_64

14. Glycine-cleavage complex
   GcvH N6-(lipoyl)lysine + Glycine + H+ -> CO2 + S-Aminomethyldihydrolipoylprotein (gcvH)  (cytosol)
   Genes: k141_99_53

15. Glycine cleavage complex
   S-Aminomethyldihydrolipoylprotein (gcvH) + 5,6,7,8-Tetrahydrofolate -> Dihydrolipolprotein (gcvH) + 5,10-Methylenetetrahydrofolate + Ammonium  (cytosol)
   Genes: k141_99_53

16. Glycine-cleavage complex
   Dihydrolipolprotein (gcvH) + NAD+ <-> GcvH N6-(lipoyl)lysine + H+ + NADH  (cytosol)
   Genes: k141_42_97 and k141_99_53

Genes: k141_114_95, k141_42_15, k141_117_20, k141_99_53, k141_42_97, k141_67_2, k141_67_36, k141_124_78, k141_99_49, k141_42_65, k141_36_32, k141_114_56, k141_72_24, k141_99_57, k141_67_64

Subsystem: Cofactor and Prosthetic Group Metabolism